A KEGG organism pathway
Organism: Globicatella sanguinis (Prokaryotes > Bacteria > Bacilli > Globicatella)
Derived from the reference map by orthology, which does not show that the pathway is active here.
Only part of this genome's gene assignments is listed here.

Reaction sequence 1 (genes listed for only part of it)
Step 1: Acetyl-[acyl-carrier protein] + Malonyl-[acyl-carrier protein] => Acetoacetyl-[acp]. Acetyl-[acyl-carrier protein] + Malonyl-[acyl-carrier protein] <=> Acetoacetyl-[acp] + CO2 + Acyl-carrier protein (R04355, EC 2.3.1.179). Catalysed by 3-oxoacyl-[acyl-carrier-protein] synthase II: fabF (CYJ72_011250).
Step 2: Acetoacetyl-[acp] => (3R)-3-Hydroxybutanoyl-[acyl-carrier protein]. Reaction R04533.
Step 3: (3R)-3-Hydroxybutanoyl-[acyl-carrier protein] => But-2-enoyl-[acyl-carrier protein]. (3R)-3-Hydroxybutanoyl-[acyl-carrier protein] <=> But-2-enoyl-[acyl-carrier protein] + H2O (R04428, EC 4.2.1.59). Catalysed by 3-hydroxyacyl-[acyl-carrier-protein] dehydratase: fabZ (CYJ72_011260).
Step 4: But-2-enoyl-[acyl-carrier protein] => Butyryl-[acp]. Butyryl-[acp] + NAD+ <=> But-2-enoyl-[acyl-carrier protein] + NADH + H+ (R04429, EC 1.3.1.9). Catalysed by enoyl-[acyl-carrier protein] reductase II: fabK (CYJ72_011235).
Step 5: Butyryl-[acp] + Malonyl-[acyl-carrier protein] => 3-Oxohexanoyl-[acp]. Butyryl-[acp] + Malonyl-[acyl-carrier protein] <=> 3-Oxohexanoyl-[acp] + CO2 + Acyl-carrier protein (R04952, EC 2.3.1.179). Catalysed by 3-oxoacyl-[acyl-carrier-protein] synthase II: fabF.
Step 6: 3-Oxohexanoyl-[acp] => (3R)-3-Hydroxyhexanoyl-[acyl-carrier protein]. Reaction R04953.
Step 7: (3R)-3-Hydroxyhexanoyl-[acyl-carrier protein] => trans-Hex-2-enoyl-[acp]. (3R)-3-Hydroxyhexanoyl-[acyl-carrier protein] <=> trans-Hex-2-enoyl-[acp] + H2O (R04954, EC 4.2.1.59). Catalysed by 3-hydroxyacyl-[acyl-carrier-protein] dehydratase: fabZ.
Step 8: trans-Hex-2-enoyl-[acp] => Hexanoyl-[acp]. Hexanoyl-[acp] + NAD+ <=> trans-Hex-2-enoyl-[acp] + NADH + H+ (R04955, EC 1.3.1.9). Catalysed by enoyl-[acyl-carrier protein] reductase II: fabK.
Step 9: Hexanoyl-[acp] + Malonyl-[acyl-carrier protein] => 3-Oxooctanoyl-[acp]. Hexanoyl-[acp] + Malonyl-[acyl-carrier protein] <=> 3-Oxooctanoyl-[acp] + CO2 + Acyl-carrier protein (R04957, EC 2.3.1.179). Catalysed by 3-oxoacyl-[acyl-carrier-protein] synthase II: fabF.
Step 10: 3-Oxooctanoyl-[acp] => (3R)-3-Hydroxyoctanoyl-[acyl-carrier protein]. Reaction R04536.
Step 11: (3R)-3-Hydroxyoctanoyl-[acyl-carrier protein] => trans-Oct-2-enoyl-[acp]. (3R)-3-Hydroxyoctanoyl-[acyl-carrier protein] <=> trans-Oct-2-enoyl-[acp] + H2O (R04537, EC 4.2.1.59). Catalysed by 3-hydroxyacyl-[acyl-carrier-protein] dehydratase: fabZ.
Step 12: trans-Oct-2-enoyl-[acp] => Octanoyl-[acp]. Octanoyl-[acp] + NAD+ <=> trans-Oct-2-enoyl-[acp] + NADH + H+ (R04958, EC 1.3.1.9). Catalysed by enoyl-[acyl-carrier protein] reductase II: fabK.
Step 13: Octanoyl-[acp] + Malonyl-[acyl-carrier protein] => 3-Oxodecanoyl-[acp]. Octanoyl-[acp] + Malonyl-[acyl-carrier protein] <=> 3-Oxodecanoyl-[acp] + CO2 + Acyl-carrier protein (R04960, EC 2.3.1.179). Catalysed by 3-oxoacyl-[acyl-carrier-protein] synthase II: fabF.
Step 14: 3-Oxodecanoyl-[acp] => (3R)-3-Hydroxydecanoyl-[acyl-carrier protein]. Reaction R04534.
Step 15: (3R)-3-Hydroxydecanoyl-[acyl-carrier protein] => trans-Dec-2-enoyl-[acp]. (3R)-3-Hydroxydecanoyl-[acyl-carrier protein] <=> trans-Dec-2-enoyl-[acp] + H2O (R04535, EC 4.2.1.59). Catalysed by 3-hydroxyacyl-[acyl-carrier-protein] dehydratase: fabZ.
Step 16: trans-Dec-2-enoyl-[acp] => Decanoyl-[acp]. Decanoyl-[acp] + NAD+ <=> trans-Dec-2-enoyl-[acp] + NADH + H+ (R04961, EC 1.3.1.9). Catalysed by enoyl-[acyl-carrier protein] reductase II: fabK.
Step 17: Decanoyl-[acp] + Malonyl-[acyl-carrier protein] => 3-Oxododecanoyl-[acp]. Decanoyl-[acp] + Malonyl-[acyl-carrier protein] <=> 3-Oxododecanoyl-[acp] + CO2 + Acyl-carrier protein (R04963, EC 2.3.1.179). Catalysed by 3-oxoacyl-[acyl-carrier-protein] synthase II: fabF.
Step 18: 3-Oxododecanoyl-[acp] => (3R)-3-Hydroxydodecanoyl-[acyl-carrier protein]. Reaction R04964.
Step 19: (3R)-3-Hydroxydodecanoyl-[acyl-carrier protein] => trans-Dodec-2-enoyl-[acp]. (3R)-3-Hydroxydodecanoyl-[acyl-carrier protein] <=> trans-Dodec-2-enoyl-[acp] + H2O (R04965, EC 4.2.1.59). Catalysed by 3-hydroxyacyl-[acyl-carrier-protein] dehydratase: fabZ.
Step 20: trans-Dodec-2-enoyl-[acp] => Dodecanoyl-[acyl-carrier protein]. Dodecanoyl-[acyl-carrier protein] + NAD+ <=> trans-Dodec-2-enoyl-[acp] + NADH + H+ (R04724, EC 1.3.1.9). Catalysed by enoyl-[acyl-carrier protein] reductase II: fabK.
Step 21: Dodecanoyl-[acyl-carrier protein] + Malonyl-[acyl-carrier protein] => 3-Oxotetradecanoyl-[acp]. Dodecanoyl-[acyl-carrier protein] + Malonyl-[acyl-carrier protein] <=> 3-Oxotetradecanoyl-[acp] + CO2 + Acyl-carrier protein (R04726, EC 2.3.1.179). Catalysed by 3-oxoacyl-[acyl-carrier-protein] synthase II: fabF.
Step 22: 3-Oxotetradecanoyl-[acp] => (3R)-3-Hydroxytetradecanoyl-[acyl-carrier protein]. Reaction R04566.
Step 23: (3R)-3-Hydroxytetradecanoyl-[acyl-carrier protein] => trans-Tetradec-2-enoyl-[acp]. (3R)-3-Hydroxytetradecanoyl-[acyl-carrier protein] <=> trans-Tetradec-2-enoyl-[acp] + H2O (R04568, EC 4.2.1.59). Catalysed by 3-hydroxyacyl-[acyl-carrier-protein] dehydratase: fabZ.
Step 24: trans-Tetradec-2-enoyl-[acp] => Tetradecanoyl-[acp]. Tetradecanoyl-[acp] + NAD+ <=> trans-Tetradec-2-enoyl-[acp] + NADH + H+ (R04966, EC 1.3.1.9). Catalysed by enoyl-[acyl-carrier protein] reductase II: fabK.
Step 25: Tetradecanoyl-[acp] + Malonyl-[acyl-carrier protein] => 3-Oxohexadecanoyl-[acp]. Tetradecanoyl-[acp] + Malonyl-[acyl-carrier protein] <=> 3-Oxohexadecanoyl-[acp] + CO2 + Acyl-carrier protein (R04968, EC 2.3.1.179). Catalysed by 3-oxoacyl-[acyl-carrier-protein] synthase II: fabF.
Step 26: 3-Oxohexadecanoyl-[acp] => (3R)-3-Hydroxypalmitoyl-[acyl-carrier protein]. Reaction R04543.
Step 27: (3R)-3-Hydroxypalmitoyl-[acyl-carrier protein] => trans-Hexadec-2-enoyl-[acp]. (3R)-3-Hydroxypalmitoyl-[acyl-carrier protein] <=> trans-Hexadec-2-enoyl-[acp] + H2O (R04544, EC 4.2.1.59). Catalysed by 3-hydroxyacyl-[acyl-carrier-protein] dehydratase: fabZ.
Step 28: trans-Hexadec-2-enoyl-[acp] => Hexadecanoyl-[acp]. Hexadecanoyl-[acp] + NAD+ <=> trans-Hexadec-2-enoyl-[acp] + NADH + H+ (R04969, EC 1.3.1.9). Catalysed by enoyl-[acyl-carrier protein] reductase II: fabK.

Further reactions
- (S)-3-Hydroxyhexadecanoyl-CoA <=> 3-Oxopalmitoyl-CoA. (S)-3-Hydroxyhexadecanoyl-CoA + NAD+ <=> 3-Oxopalmitoyl-CoA + NADH + H+ (R04737, EC 1.1.1.35). Catalysed by 3-hydroxyacyl-CoA dehydrogenase: CYJ72_006390.
- 3-Oxopalmitoyl-CoA <=> Tetradecanoyl-CoA + Acetyl-CoA. Tetradecanoyl-CoA + Acetyl-CoA <=> CoA + 3-Oxopalmitoyl-CoA (R03991, EC 2.3.1.16). Catalysed by acetyl-CoA acyltransferase: CYJ72_006395.
- (S)-3-Hydroxytetradecanoyl-CoA <=> 3-Oxotetradecanoyl-CoA. (S)-3-Hydroxytetradecanoyl-CoA + NAD+ <=> 3-Oxotetradecanoyl-CoA + NADH (R04739, EC 1.1.1.35). Catalysed by 3-hydroxyacyl-CoA dehydrogenase: CYJ72_006390.
- 3-Oxotetradecanoyl-CoA <=> Lauroyl-CoA + Acetyl-CoA. Lauroyl-CoA + Acetyl-CoA <=> CoA + 3-Oxotetradecanoyl-CoA (R03858, EC 2.3.1.16). Catalysed by acetyl-CoA acyltransferase: CYJ72_006395.
- (S)-3-Hydroxydodecanoyl-CoA <=> 3-Oxododecanoyl-CoA. (S)-3-Hydroxydodecanoyl-CoA + NAD+ <=> 3-Oxododecanoyl-CoA + NADH + H+ (R04741, EC 1.1.1.35). Catalysed by 3-hydroxyacyl-CoA dehydrogenase: CYJ72_006390.
- 3-Oxododecanoyl-CoA <=> Decanoyl-CoA + Acetyl-CoA. Decanoyl-CoA + Acetyl-CoA <=> CoA + 3-Oxododecanoyl-CoA (R04742, EC 2.3.1.16). Catalysed by acetyl-CoA acyltransferase: CYJ72_006395.
- (S)-Hydroxydecanoyl-CoA <=> 3-Oxodecanoyl-CoA. (S)-Hydroxydecanoyl-CoA + NAD+ <=> 3-Oxodecanoyl-CoA + NADH + H+ (R04743, EC 1.1.1.35). Catalysed by 3-hydroxyacyl-CoA dehydrogenase: CYJ72_006390.
- 3-Oxodecanoyl-CoA <=> Octanoyl-CoA + Acetyl-CoA. Octanoyl-CoA + Acetyl-CoA <=> CoA + 3-Oxodecanoyl-CoA (R03778, EC 2.3.1.16). Catalysed by acetyl-CoA acyltransferase: CYJ72_006395.
- (S)-3-Hydroxyoctanoyl-CoA <=> 3-Oxooctanoyl-CoA. (S)-3-Hydroxyoctanoyl-CoA + NAD+ <=> 3-Oxooctanoyl-CoA + NADH + H+ (R04745, EC 1.1.1.35). Catalysed by 3-hydroxyacyl-CoA dehydrogenase: CYJ72_006390.
- 3-Oxooctanoyl-CoA <=> Hexanoyl-CoA + Acetyl-CoA. Hexanoyl-CoA + Acetyl-CoA <=> CoA + 3-Oxooctanoyl-CoA (R04747, EC 2.3.1.16). Catalysed by acetyl-CoA acyltransferase: CYJ72_006395.
- (S)-Hydroxyhexanoyl-CoA <=> 3-Oxohexanoyl-CoA. (S)-Hydroxyhexanoyl-CoA + NAD+ <=> 3-Oxohexanoyl-CoA + NADH + H+ (R04748, EC 1.1.1.35). Catalysed by 3-hydroxyacyl-CoA dehydrogenase: CYJ72_006390.
- 3-Oxohexanoyl-CoA <=> Butanoyl-CoA + Acetyl-CoA. Acetyl-CoA + Butanoyl-CoA <=> CoA + 3-Oxohexanoyl-CoA (R01177, EC 2.3.1.16, 2.3.1.9). Catalysed by acetyl-CoA C-acetyltransferase: CYJ72_003755; acetyl-CoA acyltransferase: CYJ72_006395.
- (S)-3-Hydroxybutanoyl-CoA <=> Acetoacetyl-CoA. (S)-3-Hydroxybutanoyl-CoA + NAD+ <=> Acetoacetyl-CoA + NADH + H+ (R01975, EC 1.1.1.35). Catalysed by 3-hydroxyacyl-CoA dehydrogenase: CYJ72_006390.
- Acetoacetyl-CoA <=> Acetyl-CoA. 2 Acetyl-CoA <=> CoA + Acetoacetyl-CoA (R00238, EC 2.3.1.16, 2.3.1.9). Catalysed by acetyl-CoA C-acetyltransferase: CYJ72_003755; acetyl-CoA acyltransferase: CYJ72_006395.
- Acetyl-CoA => Malonyl-CoA. ATP + Acetyl-CoA + HCO3- <=> ADP + Orthophosphate + Malonyl-CoA (R00742, EC 6.4.1.2). Catalysed by acetyl-CoA carboxylase, biotin carboxylase subunit: CYJ72_011265; acetyl-CoA carboxylase carboxyl transferase subunit alpha: accA (CYJ72_011275); acetyl-CoA carboxylase biotin carboxyl carrier protein: accB (CYJ72_002600), accB (CYJ72_011255).
- Hexadecanoic acid => Palmitoyl-CoA. ATP + Hexadecanoic acid + CoA <=> AMP + Palmitoyl-CoA + Diphosphate (R01280, EC 6.2.1.3). Catalysed by long-chain-fatty-acid---CoA ligase: CYJ72_006380, CYJ72_008355.
- Hexadecanoyl-[acp] => 3-Oxostearoyl-[acp]. Hexadecanoyl-[acp] + Malonyl-[acyl-carrier protein] <=> 3-Oxostearoyl-[acp] + Acyl-carrier protein + CO2 (R07762, EC 2.3.1.179). Catalysed by 3-oxoacyl-[acyl-carrier-protein] synthase II: fabF.
- (3R)-3-Hydroxyoctadecanoyl-[acyl-carrier protein] => (2E)-Octadecenoyl-[acp]. (3R)-3-Hydroxyoctadecanoyl-[acyl-carrier protein] <=> (2E)-Octadecenoyl-[acp] + H2O (R07764, EC 2.3.1.-, 4.2.1.-). Catalysed by 3-hydroxyacyl-[acyl-carrier-protein] dehydratase: fabZ.
- (2E)-Octadecenoyl-[acp] => Octadecanoyl-[acyl-carrier protein]. (2E)-Octadecenoyl-[acp] + NADH + H+ <=> Octadecanoyl-[acyl-carrier protein] + NAD+ (R07765, EC 1.3.1.9). Catalysed by enoyl-[acyl-carrier protein] reductase II: fabK.

Name of this pathway: Fatty acid metabolism - Globicatella sanguinis
KEGG pathway gsg01212
Class: Pathway map

Modules complete in this genome
- beta-Oxidation, acyl-CoA synthesis (M00086)
- Fatty acid biosynthesis, elongation (M00083)
